One subsystem of AGORA2 Salmonella enterica subsp enterica serovar Enteritidis str CDC 2010K 1575, a genome-scale metabolic model of Salmonella enterica subsp enterica serovar Enteritidis str CDC 2010K 1575, version 2.01: 31 reactions and 33 genes.

1. acyl-CoA dehydrogenase (Isobutiryl-CoA), EC 1.3.8.1
   2 isobutyryl-CoA(4-) + O2 → 2 2-Methylprop-2-enoyl-CoA + 2 Water  (cytosol)
   Genes: SEEE1575_RS31215

2. 2-Methylpropanoyl-coa[c]:(acceptor) 2,3-oxidoreductase, EC 1.3.8.1, 1.3.8.7, 1.3.99.12
   Flavin adenine dinucleotide oxidized + isobutyryl-CoA(4-) ⇌ 2-Methylprop-2-enoyl-CoA + Flavin adenine dinucleotide reduced  (cytosol)
   Genes: SEEE1575_RS32655

3. dihydroxy-acid dehydratase (2,3-dihydroxy-3-methylbutanoate), EC 4.2.1.9
   (R)-2,3-Dihydroxy-3-methylbutanoate → 3-methyl-2-oxobutanoate + Water  (cytosol)
   Genes: 886725.3.2829.peg or 886725.3.4686.peg

4. 3-methyl-2-oxobutanoate synthase, EC 2.3.3.13, 4.1.3.12
   3-Carboxy-3-hydroxy-4-methylpentanoate + Coenzyme A + proton ⇌ 3-methyl-2-oxobutanoate + Acetyl-CoA + Water  (cytosol)
   Genes: 886725.3.1096.peg

5. Valine Transaminase, EC 2.6.1.42, 2.6.1.6
   2-Oxoglutarate + L-valine ⇌ 3-methyl-2-oxobutanoate + L-glutamate  (cytosol)
   Genes: 886725.3.4685_18.peg

6. Valine-pyruvate aminotransferase, reversible, EC 2.6.1.66
   Pyruvate + L-valine ⇌ 3-methyl-2-oxobutanoate + L-alanine  (cytosol)
   Genes: 886725.3.2976.peg

7. Isoleucine Transaminase, EC 2.6.1.42
   2-Oxoglutarate + L-isoleucine ⇌ 3-methyl-2-oxopentanoate + L-glutamate  (cytosol)
   Genes: 886725.3.4685_18.peg

8. 2-oxoisovalerate dehydrogenase (acylating; 3-methyl-2-oxopentanoate), EC 1.2.1.25
   3-methyl-2-oxopentanoate + Coenzyme A + Nicotinamide adenine dinucleotide → 2-methylbutanoyl-CoA(4-) + Carbon dioxide + Nicotinamide adenine dinucleotide - reduced  (cytosol)

9. (S)-2-methylbutanoyl-coa[c]:acceptor 2,3-oxidoreductase, EC 1.3.8.1, 1.3.8.7, 1.3.99.12
   2-methylbutanoyl-CoA(4-) + Flavin adenine dinucleotide oxidized ⇌ 2-methylcrotonoyl-CoA(4-) + Flavin adenine dinucleotide reduced  (cytosol)
   Genes: SEEE1575_RS32655

10. (S)-2-methylbutanoyl-CoA:oxygen 2,3-oxidoreductase, EC 1.3.8.1
   2 2-methylbutanoyl-CoA(4-) + O2 → 2 2-methylcrotonoyl-CoA(4-) + 2 Water  (cytosol)
   Genes: SEEE1575_RS31215

11. Leucine Transaminase, EC 2.6.1.42, 2.6.1.6, 2.6.1.67
   2-Oxoglutarate + L-leucine ⇌ 4-methyl-2-oxopentanoate + L-glutamate  (cytosol)
   Genes: 886725.3.4685_18.peg

12. 2-oxoisovalerate dehydrogenase (acylating; 4-methyl-2-oxopentaoate), EC 1.2.1.25
   4-methyl-2-oxopentanoate + Coenzyme A + Nicotinamide adenine dinucleotide ⇌ Carbon dioxide + Isovaleryl-CoA + Nicotinamide adenine dinucleotide - reduced  (cytosol)

13. 3 hydroxyisobutyrate dehydrogenase, EC 1.1.1.31
   3-hydroxy-2-methylpropanoate + Nicotinamide adenine dinucleotide → 2-methyl-3-oxopropanoate + proton + Nicotinamide adenine dinucleotide - reduced  (cytosol)
   Genes: SEEE1575_RS27790 or SEEE1575_RS42820

14. (2R,3S)-3-methylmalate:NAD+ oxidoreductase
   D-erythro-3-Methylmalate + Nicotinamide adenine dinucleotide → 2-Oxobutanoate + Carbon dioxide + Nicotinamide adenine dinucleotide - reduced  (cytosol)
   Genes: 886725.3.1097.peg

15. (S)-2-Aceto-2-hydroxybutanoate pyruvate-lyase (carboxylating), EC 2.2.1.6
   2-Oxobutanoate + Hydroxy ethyl Thiamin diphosphate ⇌ (S)-2-Aceto-2-hydroxybutanoate + Thiamine diphosphate  (cytosol)
   Genes: 886725.3.1093_7.peg or 886725.3.1094_6.peg or 886725.3.2720_6.peg or 886725.3.2721_7.peg or 886725.3.4683_6.peg or 886725.3.4684_7.peg

16. (S)-2-Aceto-2-hydroxybutanoate isomerase, EC 1.1.1.86, 5.4.99.3
   (S)-2-Aceto-2-hydroxybutanoate ⇌ (R)-3-Hydroxy-3-methyl-2-oxopentanoate  (cytosol)
   Genes: SEEE1575_RS45835

17. (R)-2,3-Dihydroxy-3-methylpentanoate:NADP+ oxidoreductase, EC 1.1.1.86
   (R)-2,3-Dihydroxy-3-methylpentanoate + Nicotinamide adenine dinucleotide phosphate ⇌ (R)-3-Hydroxy-3-methyl-2-oxopentanoate + proton + Nicotinamide adenine dinucleotide phosphate - reduced  (cytosol)
   Genes: SEEE1575_RS45835

18. ketol-acid reductoisomerase (2-Acetolactate), EC 1.1.1.86
   (S)-2-Aceto-2-hydroxybutanoate + proton + Nicotinamide adenine dinucleotide phosphate - reduced ⇌ (R)-2,3-Dihydroxy-3-methylpentanoate + Nicotinamide adenine dinucleotide phosphate  (cytosol)
   Genes: 886725.3.4691.peg

19. Dihydroxy-acid dehydratase (2,3-dihydroxy-3-methylpentanoate), EC 4.2.1.9
   (R)-2,3-Dihydroxy-3-methylpentanoate → 3-methyl-2-oxopentanoate + Water  (cytosol)
   Genes: 886725.3.2829.peg or 886725.3.4686.peg

20. pyruvatethiamin diphosphate acetaldehydetransferase, EC 2.2.1.6
   proton + Pyruvate + Thiamine diphosphate → Carbon dioxide + Hydroxy ethyl Thiamin diphosphate  (cytosol)
   Genes: SEEE1575_RS27680 or ((SEEE1575_RS45795 or SEEE1575_RS36690 or SEEE1575_RS29130) and (SEEE1575_RS36695 or SEEE1575_RS29125 or SEEE1575_RS45800)) or SEEE1575_RS28940

21. 2-Acetolactate pyruvate-lyase (carboxylating), EC 2.2.1.6
   (S)-2-Acetolactate + Thiamine diphosphate ⇌ Hydroxy ethyl Thiamin diphosphate + Pyruvate  (cytosol)
   Genes: 886725.3.1093_7.peg or 886725.3.1094_6.peg or 886725.3.2720_6.peg or 886725.3.2721_7.peg or 886725.3.4683_6.peg or 886725.3.4684_7.peg

22. Lipoamide synthase, EC 1.2.4.1
   S-Acetyldihydrolipoamide + Thiamine diphosphate → Hydroxy ethyl Thiamin diphosphate + lipoamide  (cytosol)
   Genes: SEEE1575_RS28940

23. 3-isopropylmalate dehydrogenase (EC 1.1.1.85)
   3-Carboxy-2-hydroxy-4-methylpentanoate + Nicotinamide adenine dinucleotide ⇌ 3-Carboxy-4-methyl-2-oxopentanoate + proton + Nicotinamide adenine dinucleotide - reduced  (cytosol)
   Genes: 886725.3.1097.peg

24. 2-Oxo-4-methyl-3-carboxypentanoate decarboxylation, EC 1.1.1.85
   3-Carboxy-4-methyl-2-oxopentanoate + proton → 4-methyl-2-oxopentanoate + Carbon dioxide  (cytosol)

25. 3-isopropylmalate dehydratase, EC 4.2.1.33
   3-Carboxy-2-hydroxy-4-methylpentanoate ⇌ 2-Isopropylmaleate + Water  (cytosol)
   Genes: 886725.3.1098_15.peg or 886725.3.1099_16.peg or 886725.3.1512_16.peg or 886725.3.1513_15.peg

26. 2-isopropylmalate hydratase, EC 4.2.1.33
   2-Isopropylmaleate + Water ⇌ 3-Carboxy-3-hydroxy-4-methylpentanoate  (cytosol)
   Genes: 886725.3.1098_15.peg or 886725.3.1099_16.peg or 886725.3.1512_16.peg or 886725.3.1513_15.peg

27. ketol-acid reductoisomerase (2,3-dihydroxy-3-methylbutanoate), EC 1.1.1.86
   (R)-2,3-Dihydroxy-3-methylbutanoate + Nicotinamide adenine dinucleotide phosphate ⇌ (S)-2-Acetolactate + proton + Nicotinamide adenine dinucleotide phosphate - reduced  (cytosol)
   Genes: 886725.3.4691.peg

28. (S)-2-Acetolactate isomerase, EC 5.4.99.3, 1.1.1.86
   (S)-2-Acetolactate ⇌ 2-Oxo-3-hydroxyisovalerate  (cytosol)
   Genes: 886725.3.4691.peg

29. ketol-acid reductoisomerase (2,3-dihydroxy-3-methylbutanoate), EC 1.1.1.86
   (R)-2,3-Dihydroxy-3-methylbutanoate + Nicotinamide adenine dinucleotide phosphate ⇌ 2-Oxo-3-hydroxyisovalerate + proton + Nicotinamide adenine dinucleotide phosphate - reduced  (cytosol)
   Genes: 886725.3.4691.peg

30. 2-Methylacetyl-CoA thiolase, EC 2.3.1.16
   2-methylacetoacetyl-CoA(4-) + Coenzyme A → Acetyl-CoA + Propanoyl-CoA  (cytosol)
   Genes: SEEE1575_RS42825 or SEEE1575_RS27785

31. methylmalonate-semialdehyde dehydrogenase (propanol), EC 1.2.1.27
   Coenzyme A + Nicotinamide adenine dinucleotide + Propanal → proton + Nicotinamide adenine dinucleotide - reduced + Propanoyl-CoA  (cytosol)
   Genes: SEEE1575_RS24690

Subsystem: Valine, leucine, and isoleucine metabolism